One subsystem of AGORA2 Escherichia coli O157 H7 str G5101, a genome-scale metabolic model of Escherichia coli O157 H7 str G5101, version 2.01: 27 reactions and 17 genes.

- 2-Octaprenyl-3-methyl-6-methoxy-1,4-benzoquinone + NADPH + O2 => H2O + NADP+ + 2-Octaprenyl-3-methyl-5-hydroxy-6-methoxy-1,4-benzoquinone in the cytosol. oxidoreductase (EC 1.14.13.-), encoded by 926026.3.3788_16.peg.
- S-Adenosyl-L-methionine + 2-Octaprenyl-3-methyl-5-hydroxy-6-methoxy-1,4-benzoquinone <=> S-Adenosyl-L-homocysteine + Ubiquinone-8 in the cytosol. 3-demethylubiquinone-9 3-o-methyltransferase (EC 2.1.1.64), encoded by 926026.3.879_11.peg or 926026.3.879_11.peg.
- S-Adenosyl-L-homocysteine + Menaquinol 7 + NADP+ => 2-Demethylmenaquinone 7 + S-Adenosyl-L-methionine + NADPH in the cytosol. S-adenosylmethione,2-demthylmenaquinone methyltransferase (menaquinone 7), no gene assigned.
- 2-Demethylmenaquinone 7 + CO2 + NADH + Diphosphate => 1,4-Dihydroxy-2-naphthoate + all-trans-Heptaprenyl diphosphate + NAD+ in the cytosol. 1,4-dihydroxy-2-naphthoate polyprenyltransferase (EC 2.5.1.74), no gene assigned.
- 1,4-Dihydroxy-2-naphthoate + all-trans-Octaprenyl diphosphate => 2-Demethylmenaquinone 8 + CO2 + H+ + Diphosphate in the cytosol. 1,4-dihydroxy-2-naphthoate octaprenyltransferase, encoded by 926026.3.2777.peg.
- 2-Demethylmenaquinone 8 + S-Adenosyl-L-methionine <=> S-Adenosyl-L-homocysteine + H+ + Menaquinone 8 in the cytosol. S-adenosylmethione:2-demthylmenaquinone methyltransferase (menaquinone 8), encoded by 926026.3.2671.peg.
- 1,4-Dihydroxy-2-naphthoate + H+ + all-trans-Octaprenyl diphosphate => 2-Demethylmenaquinol 8 + CO2 + Diphosphate in the cytosol. 1,4-dihydroxy-2-naphthoate octaprenyltransferase (EC 2.5.1.74), no gene assigned.
- 2-Demethylmenaquinol 8 + S-Adenosyl-L-methionine => S-Adenosyl-L-homocysteine + H+ + Menaquinol 8 in the cytosol. S-adenosylmethione:2-demthylmenaquinole methyltransferase (menaquinone 8) (EC 2.1.1.163), no gene assigned.
- 2-Octaprenyl-3-methyl-5-hydroxy-6-methoxy-1,4-benzoquinol + S-Adenosyl-L-methionine => S-Adenosyl-L-homocysteine + H+ + Ubiquinol-8 in the cytosol. 3-Dimethylubiquinonol 3-methyltransferase (EC 2.1.1.64), no gene assigned.
- 2-Octaprenyl-6-hydroxyphenol + S-Adenosyl-L-methionine => 2-Octaprenyl-6-methoxyphenol + S-Adenosyl-L-homocysteine + H+ in the cytosol. 2-octaprenyl-6-hydroxyphenol methylase (EC 2.1.1.222, 2.1.1.64), encoded by 926026.3.879_11.peg or 926026.3.879_11.peg.
- 2-Octaprenyl-6-methoxyphenol + O2 => 2-Octaprenyl-6-methoxy-1,4-benzoquinone + H2O in the cytosol. 2-octaprenyl-6-methoxyphenol hydroxylase (EC 1.14.13.-), encoded by 926026.3.1579.peg.
- 2-Octaprenyl-6-methoxyphenol + 2 ATP + 3 H2O + NAD+ => 2-Octaprenyl-6-methoxy-1,4-benzoquinol + 2 ADP + 3 H+ + NADH + 2 phosphate in the cytosol. 2-octaprenyl-6-methoxyphenol hydroxylase (anaerobic) (EC 1.14.13.-), no gene assigned.
- 2-Octaprenyl-6-methoxy-1,4-benzoquinol + S-Adenosyl-L-methionine => 2-Octaprenyl-3-methyl-6-methoxy- 1,4-benzoquinol + S-Adenosyl-L-homocysteine + H+ in the cytosol. 2-Octaprenyl-6-methoxy-benzoquinol methylase (EC 2.1.1.201), no gene assigned.
- 2-Octaprenyl-3-methyl-6-methoxy- 1,4-benzoquinol + 2 ATP + 3 H2O + NAD+ => 2-Octaprenyl-3-methyl-5-hydroxy-6-methoxy-1,4-benzoquinol + 2 ADP + 3 H+ + NADH + 2 phosphate in the cytosol. 2-Octaprenyl-3-methyl-6-methoxy-1,4-benzoquinol hydroxylase (anaerobic) (EC 1.14.13.-), no gene assigned.
- chorismate => 4-hydroxybenzoate + Pyruvate in the cytosol. Chorismate pyruvate lyase (EC 4.1.3.40), encoded by 926026.3.2889_1.peg.
- 4-hydroxybenzoate + all-trans-Octaprenyl diphosphate => 3-Octaprenyl-4-hydroxybenzoate + Diphosphate in the cytosol. Hydroxybenzoate octaprenyltransferase (EC 2.5.1.39), encoded by 926026.3.2890_4.peg.
- 3-Octaprenyl-4-hydroxybenzoate + H+ => 2-Octaprenylphenol + CO2 in the cytosol. Octaprenyl-hydroxybenzoate decarboxylase (EC 4.1.1.-), encoded by 926026.3.2679_6.peg.
- 2-Octaprenylphenol + 2 ATP + 3 H2O + NAD+ => 2-Octaprenyl-6-hydroxyphenol + 2 ADP + 3 H+ + NADH + 2 phosphate in the cytosol. 2-Octaprenylphenol hydroxylase (anaerobic), no gene assigned.
- 2-Oxoglutarate + H+ + Isochorismate <=> 2-Succinyl-6-hydroxy-2,4-cyclohexadiene-1-carboxylate + CO2 + Pyruvate in the cytosol. 2 succinyl 6 hydroxy 2 4 cyclohexadiene 1 carboxylate synthase (EC 4.2.99.20, 2.2.1.9), no gene assigned.
- 2-Succinyl-6-hydroxy-2,4-cyclohexadiene-1-carboxylate => H2O + o-Succinylbenzoate in the cytosol. O-succinylbenzoate-CoA synthase (EC 4.2.1.-), encoded by 926026.3.912.peg.
- ATP + CoA + o-Succinylbenzoate => AMP + Diphosphate + O-Succinylbenzoyl-CoA in the cytosol. o-succinylbenzoate-CoA ligase (EC 6.2.1.26), encoded by 926026.3.911.peg.
- H+ + O-Succinylbenzoyl-CoA => 1,4-Dihydroxy-2-naphthoyl-CoA + H2O in the cytosol. 1,4-dihydroxy-2-naphthoyl-CoA synthase, encoded by ECO5101_RS18985.
- 1,4-Dihydroxy-2-naphthoyl-CoA + H2O => CoA + 1,4-Dihydroxy-2-naphthoate + H+ in the cytosol. 1,4-dihydroxy-2-naphthoyl-CoA hydrolase, encoded by 926026.3.232.peg.
- O-Succinylbenzoyl-CoA => CoA + 1,4-Dihydroxy-2-naphthoate in the cytosol. naphthoate synthase (EC 4.1.3.36), encoded by 926026.3.913.peg.
- chorismate <=> Isochorismate in the cytosol. isochorismate synthase (EC 5.4.99.6), encoded by 926026.3.916.peg or 926026.3.3716.peg.
- 2-Oxoglutarate + H+ + Isochorismate => 2-Succinyl-5-enolpyruvyl-6-hydroxy-3-cyclohexene-1-carboxylate + CO2 in the cytosol. 2-succinyl-5-enolpyruvyl-6-hydroxy-3-cyclohexene-1-carboxylic-acid synthase (EC 2.2.1.9), encoded by 926026.3.915.peg.
- 2-Succinyl-5-enolpyruvyl-6-hydroxy-3-cyclohexene-1-carboxylate => 2-Succinyl-6-hydroxy-2,4-cyclohexadiene-1-carboxylate + Pyruvate in the cytosol. 2-succinyl-6-hydroxy-2,4-cyclohexadiene-1-carboxylate synthase (EC 4.2.99.20), encoded by 926026.3.914.peg.

Subsystem: Ubiquinone and other terpenoid-quinone biosynthesis